Cardiolipin Biosynthesis CL(12:0/a-13:0/16:0/25:0) (SMP0618549)

Organism: Rattus norvegicus
Category: Metabolite Pathway / Metabolic
Propagated by homology from SMP0191716

Summary
Cardiolipin (CL) is an important component of the inner mitochondrial membrane where it constitutes about 20% of the total lipid composition. It is essential for the optimal function of numerous enzymes that are involved in mitochondrial energy metabolism (Wikipedia). Cardiolipin biosynthesis occurs mainly in the mitochondria, but there also exists an alternative synthesis route for CDP-diacylglycerol that takes place in the endoplasmic reticulum. This second route may supplement this pathway. All membrane-localized enzymes are coloured dark green in the image. First, dihydroxyacetone phosphate (or glycerone phosphate) from glycolysis is used by the cytosolic enzyme glycerol-3-phosphate dehydrogenase [NAD(+)] to synthesize sn-glycerol 3-phosphate. Second, the mitochondrial outer membrane enzyme glycerol-3-phosphate acyltransferase esterifies an acyl-group to the sn-1 position of sn-glycerol 3-phosphate to form 1-acyl-sn-glycerol 3-phosphate (lysophosphatidic acid or LPA). Third, the enzyme 1-acyl-sn-glycerol-3-phosphate acyltransferase converts LPA into phosphatidic acid (PA or 1,2-diacyl-sn-glycerol 3-phosphate) by esterifying an acyl-group to the sn-2 position of the glycerol backbone. PA is then transferred to the inner mitochondrial membrane to continue cardiolipin synthesis. Fourth, magnesium-dependent phosphatidate cytidylyltransferase catalyzes the conversion of PA into CDP-diacylglycerol. Fifth, CDP-diacylglycerol--glycerol-3-phosphate 3-phosphatidyltransferase synthesizes phosphatidylglycerophosphate (PGP). Sixth, phosphatidylglycerophosphatase and protein-tyrosine phosphatase dephosphorylates PGP to form phosphatidylglycerol (PG). Last, cardiolipin synthase catalyzes the synthesis of cardiolipin by transferring a phosphatidyl group from a second CDP-diacylglycerol to PG. It requires a divalent metal cation cofactor.

References
PMID 15057822, PMID 22673903, PMID 15489334, PMID 15632090